Organism: Saccharomyces cerevisiae
Category: Metabolite Pathway / Metabolic

Description
The biosynthesis of cardiolipin (CL) begins in the endoplasmic reticulum. Glycerone phosphate interacts with an NADPH resulting in the release of NADP and glycerol 3-phosphate. Glycerol 3-phosphate reacts with glycerol-3-phosphate O-acyltransferase resulting in the release of 1-acyl-sn-glycerol 3-phosphate (lysophosphatidic acid or LysoPA). The resulting compound reacts with an acyl-CoA via lysophosphatidate acyltransferase, resulting in the release of a phosphatidic acid (PA or 1,2-diacyl-sn-glycerol 3-phosphate). Phosphatidic acid is transported to the mitochondrial outer membrane. Once in, it gets transported into the mitochondrial inner membrane. The phosphatidic acid reacts with cytidine triphosphate through a phosphatidate cytidyltransferase resulting in the release of a CDP-diacylglycerol (CDP-DG). The resulting compound reacts with a glycerol 3-phosphate through a CDP-diacylglycerol-glycerol-3-phosphate 3-phosphatidyltransferase resulting in the release of cytidine monophosphate and phosphatidylglycerophosphate (PGP). PGP reacts with phosphatidylglycerophosphatase GEP4 resulting in the release of phosphatidylglycerol (PG). PG reacts with a CDP-DG through a cardiolipin synthase resulting in the release of CL and cytidine monophosphate. Cardiolipin remodelling begins with the removal of an acyl chain to form 1-monolysocardiolipin (1-MLCL) via the lipase Cld1p. This is followed by the enzyme Taz1p transferring an acyl chain from a phospholipid (e.g. phosphatidylcholine) to reform cardiolipin.

Proteins
Glycerol-3-phosphate O-acyltransferase 2 (GPT2, P36148); Glycerol-3-phosphate O-acyltransferase 1 (SCT1, P32784); acyl-CoA:lyso-phospholipid acyltransferase (ALE1, Q08548); Probable 1-acyl-sn-glycerol-3-phosphate acyltransferase (SLC1, P33333); Lipase 4 (TGL4, P36165); Lysophosphatidic acid:oleoyl-CoA acyltransferase 1 (LOA1, Q06508); Lipase 5 (TGL5, Q12043); CDP-diacylglycerol--glycerol-3-phosphate 3-phosphatidyltransferase (PGS1, P25578); Phosphatidate cytidylyltransferase, mitochondrial (TAM41, P53230); Phosphatidylglycerophosphatase GEP4, mitochondrial (GEP4, P38812); Protein UPS1, mitochondrial (UPS1, Q05776); Mitochondrial distribution and morphology protein 34 (MDM34, P53083); Phosphatidate cytidylyltransferase (CDS1, P38221); Mitochondrial distribution and morphology protein 35 (MDM35, O60200); Maintenance of mitochondrial morphology protein 1 (MMM1, P41800); Mitochondrial distribution and morphology protein 10 (MDM10, P18409); Mitochondrial distribution and morphology protein 12 (MDM12, Q92328); Cardiolipin synthase (CMP-forming) (CRD1, Q07560); lipase Cldp1 (CENPK1137D_3078, N1P9W4); transacylase Taz1p (CENPK1137D_1833, N1NWI7)

Metabolites
(2E)-Hexadecenoyl-CoA; 1-MLCL(0:0/16:0/16:0/16:0); 1-palmitoylglycerol 3-phosphate; 2-MLCL(16:0/16:0/16:0/0:0); CDP-DG(14:1(11Z)/15:1(9Z)); CDP-DG(16:1(9Z)/23:1(11Z)); CL(14:1(11Z)/15:1(9Z)/16:1(9Z)/23:1(11Z)); Coenzyme A; Cytidine monophosphate; Cytidine triphosphate; Glycerol 3-phosphate; Glycerone phosphate; Hydrogen Ion; NADP; NADPH; PA(14:1(11Z)/15:1(9Z)); PG(16:0/16:0); PGP(16:0/16:0); Palmityl-CoA; Phosphate; Pyrophosphate; Water

Reactions
1. Hydrogen Ion + Glycerone phosphate + NADPH => NADP + Glycerol 3-phosphate
2. (2E)-Hexadecenoyl-CoA + Glycerol 3-phosphate => Coenzyme A + 1-palmitoylglycerol 3-phosphate; enzyme: Glycerol-3-phosphate O-acyltransferase (GPT2, SCT1)
3. Palmityl-CoA + 1-palmitoylglycerol 3-phosphate => Coenzyme A + PA(14:1(11Z)/15:1(9Z)); enzyme: oleoyl-CoA: lysophosphatidate acyltransferase (LOA1, ALE1, TGL4, SLC1, TGL5)
4. Transport: PA(14:1(11Z)/15:1(9Z)) [Mitochondrial Outer Membrane] => PA(14:1(11Z)/15:1(9Z)) [Inner Membrane]; transporter: Ups1/Mdm35p heterodimer (UPS1, MDM35)
5. Transport: PA(14:1(11Z)/15:1(9Z)) [Endoplasmic Reticulum] => PA(14:1(11Z)/15:1(9Z)) [Mitochondrial Outer Membrane]; transporter: ERMES COMPLEX (MMM1, MDM12, MDM10, MDM34)
6. PA(14:1(11Z)/15:1(9Z)) + Cytidine triphosphate + Hydrogen Ion => CDP-DG(14:1(11Z)/15:1(9Z)) + Pyrophosphate; enzyme: Phosphatidate cytidylyltransferase (CDS1, TAM41); EC 2.7.7.41
7. CDP-DG(14:1(11Z)/15:1(9Z)) + Glycerol 3-phosphate => Cytidine monophosphate + PGP(16:0/16:0) + Hydrogen Ion; enzyme: CDP-diacylglycerol--glycerol-3-phosphate 3-phosphatidyltransferase (PGS1); EC 2.7.8.5
8. Water + PGP(16:0/16:0) => PG(16:0/16:0) + Phosphate; enzyme: Phosphatidylglycerophosphatase GEP4, mitochondrial (GEP4); EC 3.1.3.27
9. PG(16:0/16:0) + CDP-DG(16:1(9Z)/23:1(11Z)) => Cytidine monophosphate + Hydrogen Ion + CL(14:1(11Z)/15:1(9Z)/16:1(9Z)/23:1(11Z)); enzyme: Cardiolipin synthase (CMP-forming) (CRD1); EC 2.7.8.41
10. CL(14:1(11Z)/15:1(9Z)/16:1(9Z)/23:1(11Z)) => CL(14:1(11Z)/15:1(9Z)/16:1(9Z)/23:1(11Z)) (the change is not specified)
11. CL(14:1(11Z)/15:1(9Z)/16:1(9Z)/23:1(11Z)) => 1-MLCL(0:0/16:0/16:0/16:0); enzyme: lipase Cldp1 (CENPK1137D_3078)
12. 1-MLCL(0:0/16:0/16:0/16:0) => 2-MLCL(16:0/16:0/16:0/0:0)
13. 2-MLCL(16:0/16:0/16:0/0:0) => 2-MLCL(16:0/16:0/16:0/0:0) (the change is not specified)
14. 2-MLCL(16:0/16:0/16:0/0:0) => CL(14:1(11Z)/15:1(9Z)/16:1(9Z)/23:1(11Z)); enzyme: transacylase Taz1p (CENPK1137D_1833)

References
PMID 8196651, PMID 7961476, PMID 15210723, PMID 7476212, PMID 8789261, PMID 9169874, PMID 11544256, PMID 8196765, PMID 24374639, PMID 7608137, PMID 1332308, PMID 8972579, PMID 8203164

Pathway: Cardiolipin Biosynthesis CL(14:1(11Z)/15:1(9Z)/16:1(9Z)/23:1(11Z)) (SMP0009080, PW009938)